Hyphomicrobium-nitrativorans (paromita98/RECONSTRUCTION-OF-GENOME-SCALE-METABOLIC-MODEL): coenzyme A biosynthesis I (prokaryotic)
Organism: Hyphomicrobium nitrativorans
5 reactions and 2 genes.

1. (R)-4'-Phosphopantothenate:L-cysteine ligase (rxn09177_c0), EC 6.3.2.5
   CTP + L-Cysteine + 4-phosphopantothenate -> 2 H+ + PPi + CMP + (R)-4'-Phosphopantothenoyl-L-cysteine  (cytosol)
   Genes: NC_022997_1_677469_678743

2. N-[(R)-4'-Phosphopantothenoyl]-L-cysteine carboxy-lyase (rxn02341_c0), EC 4.1.1.36
   H+ + (R)-4'-Phosphopantothenoyl-L-cysteine -> CO2 + Phosphopantetheine  (cytosol)
   Genes: NC_022997_1_677469_678743

3. ATP:pantetheine-4'-phosphate adenylyltransferase (rxn02175_c0), EC 2.7.7.3
   ATP + Phosphopantetheine <-> Dephospho-CoA + PPi  (cytosol)

4. ATP:dephospho-CoA 3'-phosphotransferase (rxn00100_c0), EC 2.7.1.24
   ATP + Dephospho-CoA -> H+ + ADP + CoA  (cytosol)
   Genes: NC_022997_1_407543_406959

5. (R)-4'-Phosphopantothenate:L-cysteine ligase (rxn12512_c0), EC 6.3.2.5
   ATP + L-Cysteine + 4-phosphopantothenate -> 2 H+ + AMP + PPi + (R)-4'-Phosphopantothenoyl-L-cysteine  (cytosol)
   Genes: NC_022997_1_677469_678743

Genes: NC_022997_1_407543_406959, NC_022997_1_677469_678743